One subsystem of 761_or_mb1_mdr_rdr_dp_mb2_lib_bz_fix (JorgeAEP/JorgeEspejel_MasterThesis), a genome-scale metabolic model of an organism or community that the file does not name: 6 reactions and 1 gene.
The model file names no subsystems; reactions are grouped by the subsystem or pathway that their identifiers have in BiGG, VMH, KEGG or MetaCyc, so a group may be only a fragment of its pathway.

1. NADH hydratase
   H2O + Nicotinamide adenine dinucleotide - reduced -> (R)-NADHX  (cytosol)
   Genes: none (spontaneous)

2. NADHX epimerase
   Adenosine 5'-(3-{5-[(2S)-5-carbamoyl-2-hydroxy-3,4-dihydropyridin-1-yl]-5-deoxy-?-D-ribofuranosyl} dihydrogen diphosphate) <-> (R)-NADHX  (cytosol)
   Genes: CMKDEE_02019

3. NADHX dehydratase
   ADP + Adenosine 5'-(3-{5-[(2S)-5-carbamoyl-2-hydroxy-3,4-dihydropyridin-1-yl]-5-deoxy-?-D-ribofuranosyl} dihydrogen diphosphate) -> AMP + H+ + Nicotinamide adenine dinucleotide - reduced + Phosphate  (cytosol)
   Genes: CMKDEE_02019

4. NADPH hydratase
   H2O + Nicotinamide adenine dinucleotide phosphate - reduced -> (R)-NADPHX  (cytosol)
   Genes: none (spontaneous)

5. NADPHX epimerase
   (R)-NADPHX <-> (S)-NADPHX  (cytosol)
   Genes: CMKDEE_02019

6. NADPHX dehydratase
   ADP + (S)-NADPHX -> AMP + H+ + Nicotinamide adenine dinucleotide phosphate - reduced + Phosphate  (cytosol)
   Genes: CMKDEE_02019

Subsystem: Metabolite Repair